One subsystem of JX_bin_16_pep (JianfengLiu1/Biohydrogen_GEMs_iMeta), a genome-scale metabolic model of an organism or community that the file does not name: 6 reactions and 3 genes.
The model file names no subsystems; reactions are grouped by the subsystem or pathway that their identifiers have in BiGG, VMH, KEGG or MetaCyc, so a group may be only a fragment of its pathway.

1. Acyl Carrier Protein Synthase, EC 3.6.1.-
   CoA + H2O -> 2 H+ + Pantetheine 4'-phosphate + Adenosine 3',5'-bisphosphate  (cytosol)

2. Hydroxymethylpyrimidine kinase (CTP)
   4-Amino-5-hydroxymethyl-2-methylpyrimidine + CTP -> 4-Amino-2-methyl-5-phosphomethylpyrimidine + CDP + H+  (cytosol)
   Genes: JX_bin_16_GM001131

3. Hydroxymethylpyrimidine kinase (UTP)
   4-Amino-5-hydroxymethyl-2-methylpyrimidine + UTP -> 4-Amino-2-methyl-5-phosphomethylpyrimidine + H+ + UDP  (cytosol)
   Genes: JX_bin_16_GM001131

4. Hydroxymethylpyrimidine kinase (GTP)
   4-Amino-5-hydroxymethyl-2-methylpyrimidine + GTP -> 4-Amino-2-methyl-5-phosphomethylpyrimidine + GDP + H+  (cytosol)
   Genes: JX_bin_16_GM001131

5. 5,10-methylenetetrahydrofolate reductase (FADH2), EC 1.7.99.5
   FADH2 + H+ + 5,10-Methylenetetrahydrofolate -> 5-Methyltetrahydrofolate + FAD  (cytosol)
   Genes: JX_bin_16_GM001351

6. Phosphopantothenate-cysteine ligase, EC 6.3.2.5
   D-4'-Phosphopantothenate + CTP + L-Cysteine -> N-((R)-4-Phosphopantothenoyl)-L-cysteine + CDP + H+ + Phosphate  (cytosol)
   Genes: JX_bin_16_GM001283

Subsystem: Vitamins and Cofactor Biosynthesis